585538.3 (emmamglass/PATHGENN): Selenocompound metabolism
Organism: Helicobacter pylori 83
6 reactions and 13 genes.
The model file names no subsystems; reactions are grouped by the subsystem or pathway that their identifiers have in BiGG, VMH, KEGG or MetaCyc, so a group may be only a fragment of its pathway.
Gene identifiers with a prefix, such as hpx:HMPREF0462_0581, appear to be sequence matches in KEGG and can belong to other species.

- Selenite + 3 NADPH + 4 H+ ⇌ Selenide + 3 H2O + 3 NADP in the cytosol. Hydrogen selenide:NADP+ oxidoreductase (EC 1.8.1.-, 1.8.1.9), encoded by hpx:HMPREF0462_0581 or tsh:Tsac_0928 or hpx:HMPREF0462_1177 or mhad:B586_16720.
- Methylselenic acid + 2 NADPH + 3 H+ ⇌ Methaneselenol + 2 H2O + 2 NADP in the cytosol. methaneselenol:NADP+ oxidoreductase (EC 1.8.1.9), encoded by hpx:HMPREF0462_0581 or tsh:Tsac_0928 or hpx:HMPREF0462_1177 or mhad:B586_16720.
- Selenate + ATP ⇌ PPi + Adenylylselenate in the cytosol. ATP:selenate adenylyltransferase (EC 2.7.7.4), encoded by ahu:A6A40_03165 or cad:Curi_c25190 or ccoi:YSU_00810 or fla:SY85_11130 or bra:BRADO1063 or pmob:HG718_01310.
- Selenocystathionine + H2O ⇌ NH3 + Pyruvate + Selenohomocysteine in the cytosol. Selenocystathionine L-homocysteine-lyase (deaminating) (EC 4.4.1.8), encoded by hpx:HMPREF0462_0161.
- 5-Methyltetrahydropteroyltri-L-glutamate + Selenohomocysteine ⇌ Tetrahydropteroyltri-L-glutamate + Selenomethionine in the cytosol. 5-methyltetrahydropteroyltri-L-glutamate:L-selenohomocysteine Se-methyltransferase (EC 2.1.1.13, 2.1.1.14), encoded by daa:AKL17_2636.
- Selenophosphate + L-Seryl-tRNA(Sec) ⇌ L-Selenocysteinyl-tRNA(Sec) + Phosphate + 2 H+ in the cytosol. Selenocysteine synthase (EC 2.9.1.1), encoded by hpx:HMPREF0462_1499.